Xenobiotics metabolism in Escherichia coli KTE198
Subsystem of AGORA2 Escherichia coli KTE198, a genome-scale metabolic model of Escherichia coli KTE198, version 2.01. It holds 38 reactions and 42 genes.

reaction | equation | compartment | EC | gene rule | PMID
2-Aryl-2-methylmalonate carboxy-lyase | 2-Aryl-2-methylmalonate + proton ⇌ 2-Arylpropionate + Carbon dioxide | cytosol | - | WP_001283490.1 or A157_RS22280 | -
alcophosphamide:NAD+ oxidoreductase | Aldophosphamide + proton + Nicotinamide adenine dinucleotide - reduced ⇌ Alcophosphamide + Nicotinamide adenine dinucleotide | cytosol | - | WP_000741518.1 or A157_RS15800 or A157_RS03070 or WP_001058802.1 or A157_RS09490 or A157_RS04775 or A157_RS11860 | -
2-carboxybenzaldehyde dehydrogenase | Water + Nicotinamide adenine dinucleotide + o-Formylbenzoic acid ⇌ 2 proton + Nicotinamide adenine dinucleotide - reduced + Phthalate | cytosol | - | A157_RS16625 or WP_000799956.1 | -
Cyclohexylamine:oxygen oxidoreductase (deaminating) | Cyclohexylamine + Water + O2 → Cyclohexanone + Hydrogen peroxide + Ammonium | cytosol | - | A157_RS21055 or WP_001673593.1 | -
(1-Hydroxycyclohexan-1-yl)acetyl-CoA cyclohexanone-lyase | (1-Hydroxycyclohexan-1-yl)acetyl-CoA ⇌ Acetyl-CoA + Cyclohexanone + proton | cytosol | - | WP_001013499.1 or A157_RS09365 | -
cyclohexane-1,2-dione acylhydrolase (decyclizing) | 6-Oxohexanoate + proton ⇌ Cyclohexan-1,2-dione + Water | cytosol | - | A157_RS12645 | -
cis-2-Chloro-4-carboxymethylenebut-2-en-1,4-olide cis-trans-isomerase | cis-2-Chlorodienelactone ⇌ trans-2-Chlorodienelactone | cytosol | - | A157_RS12650 or WP_000781202.1 | -
cis-3-Chloro-2-propene-1-ol:NAD+ oxidoreductase | cis-3-Chloro-2-propene-1-ol + Nicotinamide adenine dinucleotide ⇌ cis-3-Chloroallyl aldehyde + proton + Nicotinamide adenine dinucleotide - reduced | cytosol | - | A157_RS15800 or WP_000741518.1 or A157_RS04775 or WP_001058802.1 or A157_RS09490 or A157_RS11860 or A157_RS03070 | -
Cephalosporin-C acetylhdrolase | Cephalosporin C + Water ⇌ Acetate + Deacetylcephalosporin C + proton | cytosol | - | WP_001336442.1 | -
Malonyl-CoA:3,4-dichloroaniline N-malonyltransferase | 3,4-Dichloroaniline + Malonyl-CoA ⇌ N-(3,4-Dichlorophenyl)-malonamate + Coenzyme A | cytosol | - | WP_000187925.1 or A157_RS03140 | -
Dichloromethane chloride-lyase (chloride-hydrolysing) | Dichloromethane + Water ⇌ 2 Hydrochloric Acid + formaldehyde | cytosol | - | A157_RS14695 or A157_RS18465 or WP_000281668.1 | -
formaldehyde:NAD+ oxidoreductase (mycothiol-formylating) | formaldehyde + Mycothiol + Nicotinamide adenine dinucleotide ⇌ proton + Nicotinamide adenine dinucleotide - reduced + S-Formylmycothiol | cytosol | - | A157_RS16625 or WP_000799956.1 | -
5,6-dihydro-5-fluorouracil amidohydrolase | 5,6-Dihydro-5-fluorouracil + Water ⇌ alpha-Fluoro-beta-ureidopropionic acid + proton | cytosol | - | A157_RS12440 | -
5-deoxy-5-fluorocytidine aminohydrolase | 5-Deoxy-5-fluorocytidine + Water + proton ⇌ 5-Deoxy-5-fluorouridine + Ammonium | cytosol | - | A157_RS08535 | -
N-Formimino-L-aspartate iminohydrolase | Water + N-Formimino-L-aspartate ⇌ N-Formyl-L-aspartate + Ammonium | cytosol | - | A157_RS08600 | -
ATP:5-fluorodeoxyuridine 5-phosphotransferase | 5-Fluorodeoxyuridine + ATP ⇌ 5-Fluorodeoxyuridine monophosphate + ADP | cytosol | - | WP_001173673.1 | -
ATP:5-fluorouridine 5-phosphotransferase | 5-Fluorouridine + ATP ⇌ 5-Fluorouridine monophosphate + ADP | cytosol | - | A157_RS20100 or WP_000808393.1 | -
5-fluorouridine monophosphate:diphosphate phospho-alpha-D-ribosyl-transferase | 5-Fluorouracil + proton + 5-Phospho-alpha-D-ribose 1-diphosphate ⇌ 5-Fluorouridine monophosphate + Diphosphate | cytosol | - | A157_RS22505 or WP_000334220.1 | -
ATP:guanidinoethyyl-methyl-phosphate phosphotransferase | ATP + Guanidinoethyl methyl phosphate ⇌ ADP + proton + N-Phosphoguanidinoethyl methyl phosphate | cytosol | - | A157_RS21690 or WP_000529576.1 | -
4-Hydroxybenzoylformate carboxy-lyase | 4-Hydroxybenzoylformate + proton ⇌ 4-Hydroxybenzaldehyde (iJN746) + Carbon dioxide | cytosol | - | A157_RS01690 | -
Trichloroethanol:NAD+ Oxidoreductase | Chloral Hydrate + proton + Nicotinamide adenine dinucleotide - reduced → Trichloroethanol + Water + Nicotinamide adenine dinucleotide | cytosol | 1.1.1.1 | WP_001058802.1 or A157_RS04775 or A157_RS09490 or A157_RS11860 or A157_RS03070 or A157_RS15800 or WP_000741518.1 | -
4-Hydroxymethylsalicylaldehyde: NAD+ Oxidoreductase | 2-Hydroxy-4-hydroxymethyl-benzaldehyde + Water + Nicotinamide adenine dinucleotide ⇌ 4-Hydroxymethylsalicylate + 2 proton + Nicotinamide adenine dinucleotide - reduced | cytosol | - | WP_000799956.1 or A157_RS16625 | -
1-Hydroxy-2-naphthaldehyde: NAD+ Oxidoreductase | 1-Hydroxy-2-naphthaldehyde + Water + Nicotinamide adenine dinucleotide ⇌ 1-Hydroxy-2-naphthoate + 2 proton + Nicotinamide adenine dinucleotide - reduced | cytosol | - | A157_RS16625 or WP_000799956.1 | -
2-hydroxy-6-oxocyclohexane-1-carbonyl-CoA hydrolase (decyclizing) | 6-Oxo-2-hydroxycyclohexane-1-carboxyl-CoA + Water ⇌ 3-Hydroxypimelyl-CoA + proton | cytosol | - | A157_RS09350 or A157_RS23295 | -
4-hydroxy-5-phenyltetrahydro-1,3-oxazin-2-one:NAD+ oxidoreductase | 4-Hydroxy-5-phenyltetrahydro-1,3-oxazin-2-one + Nicotinamide adenine dinucleotide ⇌ 5-Phenyl-1,3-oxazinane-2,4-dione + proton + Nicotinamide adenine dinucleotide - reduced | cytosol | - | A157_RS15800 or WP_000741518.1 or A157_RS04775 or WP_001058802.1 or A157_RS09490 or A157_RS11860 or A157_RS03070 | -
3-Isopropylbut-3-enoyl-CoA thioesterase | 3-Isopropylbut-3-enoyl-CoA + Water ⇌ 3-Isopropylbut-3-enoic acid + Coenzyme A + 2 proton | cytosol | - | A157_RS09350 or A157_RS23295 | -
2-Ketocyclohexane-1-carboxyl-CoA Hydrolase | 2-Oxocyclohexane-1-carbonyl-CoA + Water ⇌ 2 proton + Pimeloyl-CoA | cytosol | - | A157_RS23295 or A157_RS09350 | -
ATP:5-methyldeoxycytidine-5-phosphate phosphotransferase | ATP + Deoxy-5-methylcytidylate ⇌ 5-Methyldeoxycytidine diphosphate + ADP | cytosol | - | WP_000224573.1 | -
3-Methylsalicylaldehyde: NAD+ Oxidoreductase | Water + 2-Hydroxy-3-methylbenzaldehyde + Nicotinamide adenine dinucleotide ⇌ 3-Methylsalicylate + 2 proton + Nicotinamide adenine dinucleotide - reduced | cytosol | - | A157_RS16625 or WP_000799956.1 | -
1-Naphthaldehyde: NAD+ Oxidoreductase | 1-Naphthaldehyde + Water + Nicotinamide adenine dinucleotide ⇌ alpha-Naphthoic acid + 2 proton + Nicotinamide adenine dinucleotide - reduced | cytosol | - | WP_000799956.1 or A157_RS16625 | -
2-Naphthaldehyde: NAD+ Oxidoreductase | 2-Naphthaldehyde + Water + Nicotinamide adenine dinucleotide ⇌ beta-Naphthoic acid + 2 proton + Nicotinamide adenine dinucleotide - reduced | cytosol | - | A157_RS16625 or WP_000799956.1 | -
Penicillin hydrolase | Water + Penicillin ⇌ proton + Penicilloic acid | cytosol | - | A157_RS12440 | -
Pentanamide amidohydrolase | Water + Pentanamide ⇌ Valeric Acid + Ammonium | cytosol | - | WP_000912724.1 | -
Penicillin G Hydrolase | Water + Penicillin G → Benzylpenicilloic acid + proton | cytosol | - | A157_RS12440 | -
2-phenyl-1,3-propanediol monocarbamate:NAD+ oxidoreductase | 2-Phenyl-1,3-propanediol monocarbamate + Nicotinamide adenine dinucleotide ⇌ 3-Carbamoyl-2-phenylpropionaldehyde + proton + Nicotinamide adenine dinucleotide - reduced | cytosol | - | A157_RS04775 or WP_001058802.1 or A157_RS09490 or A157_RS11860 or A157_RS03070 or A157_RS15800 or WP_000741518.1 | -
trans-3-Chloro-2-propene-1-ol:NAD+ oxidoreductase | Nicotinamide adenine dinucleotide + trans-3-Chloro-2-propene-1-ol ⇌ proton + Nicotinamide adenine dinucleotide - reduced + trans-3-Chloroallyl aldehyde | cytosol | - | WP_001058802.1 or A157_RS11860 or A157_RS04775 or A157_RS09490 or A157_RS03070 or A157_RS15800 or WP_000741518.1 | -
6-thioinosine 5-monophosphate:NAD+ oxidoreductase | 6-Thioinosine 5-monophosphate + Water + Nicotinamide adenine dinucleotide ⇌ 6-Thioxanthine 5-monophosphate + proton + Nicotinamide adenine dinucleotide - reduced | cytosol | - | WP_001299507.1 | -
ATP:viomycin O-phosphotransferase | ATP + Viomycin ⇌ ADP + proton + O-Phosphoviomycin | cytosol | - | A157_RS13130 or WP_000002907.1 | -